Organism: Saccharomyces cerevisiae
Category: Metabolite Pathway / Metabolic

## Reactions and transport
1. Hydrogen Ion + Glycerone phosphate + NADPH => NADP + Glycerol 3-phosphate
2. (2E)-Hexadecenoyl-CoA + Glycerol 3-phosphate => Coenzyme A + 1-palmitoylglycerol 3-phosphate; catalyst: Glycerol-3-phosphate O-acyltransferase (GPT2, SCT1)
3. Palmityl-CoA + 1-palmitoylglycerol 3-phosphate => Coenzyme A + PA(14:1(11Z)/14:1(9Z)); catalyst: oleoyl-CoA: lysophosphatidate acyltransferase (LOA1, ALE1, TGL4, SLC1, TGL5)
4. Transport: PA(14:1(11Z)/14:1(9Z)) [Mitochondrial Outer Membrane] => PA(14:1(11Z)/14:1(9Z)) [Inner Membrane]; transporter: Ups1/Mdm35p heterodimer (UPS1, MDM35)
5. Transport: PA(14:1(11Z)/14:1(9Z)) [Endoplasmic Reticulum] => PA(14:1(11Z)/14:1(9Z)) [Mitochondrial Outer Membrane]; transporter: ERMES COMPLEX (MMM1, MDM12, MDM10, MDM34)
6. PA(14:1(11Z)/14:1(9Z)) + Cytidine triphosphate + Hydrogen Ion => CDP-DG(14:1(11Z)/14:1(9Z)) + Pyrophosphate; catalyst: Phosphatidate cytidylyltransferase (CDS1, TAM41); EC 2.7.7.41
7. CDP-DG(14:1(11Z)/14:1(9Z)) + Glycerol 3-phosphate => Cytidine monophosphate + PGP(16:0/16:0) + Hydrogen Ion; catalyst: CDP-diacylglycerol--glycerol-3-phosphate 3-phosphatidyltransferase (PGS1); EC 2.7.8.5
8. Water + PGP(16:0/16:0) => PG(16:0/16:0) + Phosphate; catalyst: Phosphatidylglycerophosphatase GEP4, mitochondrial (GEP4); EC 3.1.3.27
9. PG(16:0/16:0) + CDP-DG(15:1(9Z)/25:0) => Cytidine monophosphate + Hydrogen Ion + CL(14:1(11Z)/14:1(9Z)/15:1(9Z)/25:0); catalyst: Cardiolipin synthase (CMP-forming) (CRD1); EC 2.7.8.41
10. CL(14:1(11Z)/14:1(9Z)/15:1(9Z)/25:0) => CL(14:1(11Z)/14:1(9Z)/15:1(9Z)/25:0) (the change is not specified)
11. CL(14:1(11Z)/14:1(9Z)/15:1(9Z)/25:0) => 1-MLCL(0:0/16:0/16:0/16:0); catalyst: lipase Cldp1 (CENPK1137D_3078)
12. 1-MLCL(0:0/16:0/16:0/16:0) => 2-MLCL(16:0/16:0/16:0/0:0)
13. 2-MLCL(16:0/16:0/16:0/0:0) => 2-MLCL(16:0/16:0/16:0/0:0) (the change is not specified)
14. 2-MLCL(16:0/16:0/16:0/0:0) => CL(14:1(11Z)/14:1(9Z)/15:1(9Z)/25:0); catalyst: transacylase Taz1p (CENPK1137D_1833)

## Proteins
Glycerol-3-phosphate O-acyltransferase 2 (GPT2, P36148); Glycerol-3-phosphate O-acyltransferase 1 (SCT1, P32784); acyl-CoA:lyso-phospholipid acyltransferase (ALE1, Q08548); Probable 1-acyl-sn-glycerol-3-phosphate acyltransferase (SLC1, P33333); Lipase 4 (TGL4, P36165); Lysophosphatidic acid:oleoyl-CoA acyltransferase 1 (LOA1, Q06508); Lipase 5 (TGL5, Q12043); CDP-diacylglycerol--glycerol-3-phosphate 3-phosphatidyltransferase (PGS1, P25578); Phosphatidate cytidylyltransferase, mitochondrial (TAM41, P53230); Phosphatidylglycerophosphatase GEP4, mitochondrial (GEP4, P38812); Protein UPS1, mitochondrial (UPS1, Q05776); Mitochondrial distribution and morphology protein 34 (MDM34, P53083); Phosphatidate cytidylyltransferase (CDS1, P38221); Mitochondrial distribution and morphology protein 35 (MDM35, O60200); Maintenance of mitochondrial morphology protein 1 (MMM1, P41800); Mitochondrial distribution and morphology protein 10 (MDM10, P18409); Mitochondrial distribution and morphology protein 12 (MDM12, Q92328); Cardiolipin synthase (CMP-forming) (CRD1, Q07560); lipase Cldp1 (CENPK1137D_3078, N1P9W4); transacylase Taz1p (CENPK1137D_1833, N1NWI7)

## Metabolites
(2E)-Hexadecenoyl-CoA; 1-MLCL(0:0/16:0/16:0/16:0); 1-palmitoylglycerol 3-phosphate; 2-MLCL(16:0/16:0/16:0/0:0); CDP-DG(14:1(11Z)/14:1(9Z)); CDP-DG(15:1(9Z)/25:0); CL(14:1(11Z)/14:1(9Z)/15:1(9Z)/25:0); Coenzyme A; Cytidine monophosphate; Cytidine triphosphate; Glycerol 3-phosphate; Glycerone phosphate; Hydrogen Ion; NADP; NADPH; PA(14:1(11Z)/14:1(9Z)); PG(16:0/16:0); PGP(16:0/16:0); Palmityl-CoA; Phosphate; Pyrophosphate; Water

## Description
The biosynthesis of cardiolipin (CL) begins in the endoplasmic reticulum. Glycerone phosphate interacts with an NADPH resulting in the release of NADP and glycerol 3-phosphate. Glycerol 3-phosphate reacts with glycerol-3-phosphate O-acyltransferase resulting in the release of 1-acyl-sn-glycerol 3-phosphate (lysophosphatidic acid or LysoPA). The resulting compound reacts with an acyl-CoA via lysophosphatidate acyltransferase, resulting in the release of a phosphatidic acid (PA or 1,2-diacyl-sn-glycerol 3-phosphate). Phosphatidic acid is transported to the mitochondrial outer membrane. Once in, it gets transported into the mitochondrial inner membrane. The phosphatidic acid reacts with cytidine triphosphate through a phosphatidate cytidyltransferase resulting in the release of a CDP-diacylglycerol (CDP-DG). The resulting compound reacts with a glycerol 3-phosphate through a CDP-diacylglycerol-glycerol-3-phosphate 3-phosphatidyltransferase resulting in the release of cytidine monophosphate and phosphatidylglycerophosphate (PGP). PGP reacts with phosphatidylglycerophosphatase GEP4 resulting in the release of phosphatidylglycerol (PG). PG reacts with a CDP-DG through a cardiolipin synthase resulting in the release of CL and cytidine monophosphate. Cardiolipin remodelling begins with the removal of an acyl chain to form 1-monolysocardiolipin (1-MLCL) via the lipase Cld1p. This is followed by the enzyme Taz1p transferring an acyl chain from a phospholipid (e.g. phosphatidylcholine) to reform cardiolipin.

## References
PMID 8196651, PMID 7961476, PMID 15210723, PMID 7476212, PMID 8789261, PMID 9169874, PMID 11544256, PMID 8196765, PMID 24374639, PMID 7608137, PMID 1332308, PMID 8972579, PMID 8203164

Pathway: Cardiolipin Biosynthesis CL(14:1(11Z)/14:1(9Z)/15:1(9Z)/25:0) (SMP0008704, PW009562)